BC (cumbof/muODE): urea cycle
Organism: an organism or community that the file does not name
4 reactions and 5 genes.

1. Carbon-dioxide:ammonia ligase (ADP-forming,carbamate-phosphorylating), EC 6.3.4.16
   CO2 + H2O + 2 ATP + NH3 => 3 H+ + 2 ADP + Phosphate + Carbamoylphosphate  (cytosol)
   Genes: CP022412_2_1187 or CP022412_2_2811

2. L-Citrulline:L-aspartate ligase (AMP-forming), EC 6.3.4.5
   ATP + L-Aspartate + Citrulline => 2 H+ + AMP + PPi + L-Argininosuccinate  (cytosol)
   Genes: CP022412_2_1119

3. 2-(Nomega-L-arginino)succinate arginine-lyase (fumarate-forming), EC 4.3.2.1
   L-Argininosuccinate <=> Fumarate + L-Arginine  (cytosol)
   Genes: CP022412_2_1085

4. rxn07456, EC 6.3.5.5
   2 ATP + H2CO3 + NH3 => 2 H+ + 2 ADP + Phosphate + Carbamoylphosphate  (cytosol)
   Genes: (CP022412_2_1187 or CP022412_2_2811) and CP022412_2_2812